41276.4 (emmamglass/ProbioticsAndWomensHealth): Limonene and pinene degradation
Organism: Brevundimonas vesicularis
9 reactions and 12 genes.
The model file names no subsystems; reactions are grouped by the subsystem or pathway that their identifiers have in BiGG, VMH, KEGG or MetaCyc, so a group may be only a fragment of its pathway.
The model names genes by KEGG entries, such as lmoi:VV02_16325. These are probably homologs, not this organism's own genes.

reaction | equation | compartment | EC | gene rule | PMID
rxn14136_c: 4-isopropenyl-7-methyloxepan-2-one lactonohydrolase | (4S,7R)-4-Isopropenyl-7-methyl-2-oxo-oxepanone + H2O => (3S)-6-Hydroxy-3-isopropenyl-heptanoate + H+ | cytosol | 3.1.1.83 | lmoi:VV02_16325 or rhz:RHPLAN_03320 or lmoi:VV02_08280 or fer:FNB15_01320 or mll:B1R94_12645 | -
rxn04275_c: trans-2-Methyl-5-isopropylhexa-2,5-dienoyl-CoA hydro-lyase | trans-2-Methyl-5-isopropylhexa-2,5-dienoyl-CoA + H2O <=> 3-Hydroxy-2,6-dimethyl-5-methylene-heptanoyl-CoA | cytosol | 4.2.1.17 | bvc:CEP68_06740 or bvc:CEP68_09780 or bvc:CEP68_01615 | -
rxn04274_c: cis-2-Methyl-5-isopropylhexa-2,5-dienoyl-CoA hydro-lyase | cis-2-Methyl-5-isopropylhexa-2,5-dienoyl-CoA + H2O <=> 3-Hydroxy-2,6-dimethyl-5-methylene-heptanoyl-CoA | cytosol | 4.2.1.17 | bvc:CEP68_06740 or bvc:CEP68_09780 or bvc:CEP68_01615 | -
rxn02772_c: Perillyl-alcohol:NAD+ oxidoreductase | Perillyl alcohol + NAD <=> Perillaldehyde + NADH + H+ | cytosol | 1.1.1.144 | ag:AAC25032 | -
rxn04234_c: Aldehyde:NAD+ oxidoreductase | Perillaldehyde + H2O + NAD <=> Perillic acid + NADH + 2 H+ | cytosol | 1.2.1.3 | bvc:CEP68_04985 or sld:T261_0279 | -
rxn16230_c: limonene,NADPH:oxygen oxidoreductase | (+)-Limonene + NADPH + O2 + H+ => Limonene oxide + H2O + NADP | cytosol | 1.14.13.107 | sphb:EP837_02941 | -
rxn16222_c: (S)-limonene,NADH:oxygen oxidoreductase | NADH + O2 + H+ + Limonene => (4S)-Limonene-1,2-epoxide + H2O + NAD | cytosol | 1.14.13.107 | sphb:EP837_02941 | -
rxn04264_c: Limonene 1,2-Monooxygenase | NADH + O2 + H+ + (+)-Limonene => H2O + NAD + Limonene oxide | cytosol | 1.14.13.107 | sphb:EP837_02941 | -
rxn16226_c: (S)-limonene,NADPH:oxygen oxidoreductase | NADPH + O2 + H+ + Limonene => H2O + NADP + (4S)-Limonene-1,2-epoxide | cytosol | 1.14.13.107 | sphb:EP837_02941 | -